Biotin Metabolism in Mycobacterium tuberculosis H37Rv
Subsystem of M. tuberculosis iNJ661 (zakandrewking/Theseus), a genome-scale metabolic model of Mycobacterium tuberculosis H37Rv. It holds 6 reactions and 6 genes.

- 8-Amino-7-oxononanoate + S-Adenosyl-L-methionine ⇌ S-Adenosyl-4-methylthio-2-oxobutanoate + 7,8-Diaminononanoate in the cytosol. adenosylmethionine-8-amino-7-oxononanoate transaminase (EC 2.6.1.62), encoded by bioA.
- ATP + CO2 + 7,8-Diaminononanoate ⇌ ADP + Dethiobiotin + 3 H+ + Phosphate in the cytosol. dethiobiotin synthase (EC 6.3.3.3), encoded by bioD.
- L-Cysteine + Dethiobiotin ⇌ L-Alanine + Biotin + 2 H+ in the cytosol. biotin synthase (ala-L producing), encoded by bioB.
- L-Alanine + H+ + Pimeloyl-CoA ⇌ 8-Amino-7-oxononanoate + CO2 + CoA in the cytosol. _8-amino-7-oxononanoate synthase (EC 2.3.1.47), encoded by (bioF1) or (bioF2).
- ATP + Biotin + H+ → Biotinyl-5'-AMP + Diphosphate in the cytosol. biotin-[acetyl-CoA-carboxylase] ligase (EC 6.3.4.15), encoded by birA.
- Dethiobiotin + 2 Sulfur ⇌ Biotin + Hydrogen sulfide in the cytosol. biotin synthase (EC 2.8.1.6), encoded by bioB.

Genes: bioA, bioF1, bioF2, birA, bioB, bioD